One subsystem of Model Exported from COBRA Toolbox (sybirg/S12_gem), a genome-scale metabolic model of an organism or community that the file does not name: 3 reactions and 15 genes.

reaction | equation | compartment | EC | gene rule | PMID
NADH:ubiquinone oxidoreductase (H+-transporting);NADH dehydrogenase;NADH-ubiquinone oxidoreductase;proton-translocating NADH-quinone oxidoreductase | NADH + H+ + UQ ⇌ NAD+ + UQH2 | unknownCompartment1 | - | RPPX_RS00730 or RPPX_RS00735 or RPPX_RS00740 or RPPX_RS00745 or RPPX_RS00750 or RPPX_RS00755 or RPPX_RS00760 or RPPX_RS00765 or RPPX_RS00770 or RPPX_RS00780 or RPPX_RS00785 or RPPX_RS00790 or RPPX_RS08900 | -
NAD(P) transhydrogenase;pyridine nucleotide transhydrogenase | NAD+ + NADPH → NADH + NADP+ | unknownCompartment1 | - | RPPX_RS18085 | -
NAD kinase;NAD(+) kinase | ATP + NAD+ → ADP + NADP+ + H+ | unknownCompartment1 | - | RPPX_RS17410 | -

Genes: RPPX_RS00730, RPPX_RS00735, RPPX_RS00740, RPPX_RS00745, RPPX_RS00750, RPPX_RS00755, RPPX_RS00760, RPPX_RS00765, RPPX_RS00770, RPPX_RS00780, RPPX_RS00785, RPPX_RS00790, RPPX_RS08900, RPPX_RS18085, RPPX_RS17410

Subsystem: NAD/NADH phosphorylation and dephosphorylation